Path2Models BMID000000140269: Fatty acid degradation
Organism: Pongo abelii
36 reactions and 45 genes.
The model assigns no subsystems; reactions are grouped by the KEGG pathway of their KEGG reaction, so a group may be only a fragment of its pathway. Arrows are two-way because the pipeline did not curate directions.

1. myristoyl-CoA:acetylCoA C-myristoyltransferase (MNXR348_i), EC 2.3.1.155, 2.3.1.16, 2.3.1.9
   CoA + 3-oxopalmitoyl-CoA(4-) ⇌ acetyl-CoA(4-) + myristoyl-CoA(4-)  (intracellular)
   Genes: ACAA2 or HADHB or ACAA1

2. Lauroyl-CoA:acetyl-CoA C-acyltransferase (MNXR347_i), EC 2.3.1.155, 2.3.1.16, 2.3.1.9
   CoA + 3-oxotetradecanoyl-CoA ⇌ acetyl-CoA(4-) + lauroyl-CoA(4-)  (intracellular)
   Genes: ACAA2 or HADHB or ACAA1

3. Decanoyl-CoA:acetyl-CoA C-acyltransferase (MNXR346_i), EC 2.3.1.155, 2.3.1.16, 2.3.1.9
   CoA + 3-oxolauroyl-CoA ⇌ acetyl-CoA(4-) + decanoyl-CoA  (intracellular)
   Genes: ACAA2 or HADHB or ACAA1

4. Octanoyl-CoA:acetyl-CoA C-acyltransferase (MNXR345_i), EC 2.3.1.155, 2.3.1.16, 2.3.1.9
   CoA + 3-oxodecanoyl-CoA ⇌ acetyl-CoA(4-) + octanoyl-CoA(4-)  (intracellular)
   Genes: ACAA2 or HADHB or ACAA1

5. Hexanoyl-CoA:acetyl-CoA C-acyltransferase (MNXR344_i), EC 2.3.1.155, 2.3.1.16, 2.3.1.9
   CoA + 3-oxooctanoyl-CoA ⇌ acetyl-CoA(4-) + hexanoyl-CoA  (intracellular)
   Genes: ACAA2 or HADHB or ACAA1

6. butanoyl-CoA:acetyl-CoA C-butanoyltransferase (MNXR343_i), EC 2.3.1.155, 2.3.1.16, 2.3.1.9
   CoA + 3-oxohexanoyl-CoA ⇌ acetyl-CoA(4-) + butanoyl-CoA  (intracellular)
   Genes: ACAA2 or HADHB or ACAT2 or ACAT1 or ACAA1

7. Acetyl-CoA:acetyl-CoA C-acetyltransferase (MNXR341_i), EC 2.3.1.16, 2.3.1.9
   CoA + acetoacetyl-CoA(4-) ⇌ 2 acetyl-CoA(4-)  (intracellular)
   Genes: ACAT2 or ACAT1

8. Butanoyl-CoA:oxygen 2-oxidoreductase (MNXR54960_i), EC 1.3.3.6, 1.3.8.1, 1.3.8.7, 1.3.99.-, 1.3.99.2, 1.3.99.3
   H(+) + crotonoyl-CoA(4-) + FADH2 ⇌ H(+) + butanoyl-CoA + FAD  (intracellular)
   Genes: ACADSB or ACADS or ACADM or ACOX1 or ACOX3 or ACOX1

9. Hexanoyl-CoA:(acceptor) 2,3-oxidoreductase (MNXR54961_i), EC 1.3.3.6, 1.3.8.1, 1.3.8.7, 1.3.8.8, 1.3.99.-, 1.3.99.13, 1.3.99.2, 1.3.99.3
   H(+) + FADH2 + trans-hex-2-enoyl-CoA ⇌ H(+) + hexanoyl-CoA + FAD  (intracellular)
   Genes: ACADSB or ACADS or ACADM or ACADL or ACOX1 or ACOX3 or ACOX1 or MECR

10. Octanoyl-CoA:oxygen 2-oxidoreductase (MNXR54962_i), EC 1.3.3.6, 1.3.8.7, 1.3.8.8, 1.3.99.-, 1.3.99.13, 1.3.99.3
   H(+) + octanoyl-CoA(4-) + FAD ⇌ H(+) + FADH2 + trans-oct-2-enoyl-CoA  (intracellular)
   Genes: ACADM or ACADL or ACOX1 or ACOX3 or ACOX1 or MECR

11. (S)-Hydroxyoctanoyl-CoA hydro-lyase (MNXR1867_i), EC 4.2.1.17, 4.2.1.74
   H2O + trans-oct-2-enoyl-CoA ⇌ (S)-3-hydroxyoctanoyl-CoA  (intracellular)
   Genes: HADHA or ECHS1 or EHHADH

12. (S)-hydroxyoctanoyl-CoA:NAD+ oxidoreductase (MNXR2902_i), EC 1.1.1.211, 1.1.1.35
   H(+) + NADH(2-) + 3-oxooctanoyl-CoA ⇌ (S)-3-hydroxyoctanoyl-CoA + NAD(+)  (intracellular)
   Genes: HADHA or HADH or EHHADH

13. (S)-3-Hydroxyhexadecanoyl-CoA:NAD+ oxidoreductase (MNXR2906_i), EC 1.1.1.211, 1.1.1.35
   H(+) + NADH(2-) + 3-oxopalmitoyl-CoA(4-) ⇌ NAD(+) + (S)-3-hydroxypalmitoyl-CoA  (intracellular)
   Genes: HADHA or EHHADH or HADH

14. (S)-3-Hydroxyhexadecanoyl-CoA hydro-lyase (MNXR1871_i), EC 4.2.1.17, 4.2.1.74
   H2O + (E)-hexadec-2-enoyl-CoA ⇌ (S)-3-hydroxypalmitoyl-CoA  (intracellular)
   Genes: HADHA or ECHS1 or EHHADH

15. (S)-3-Hydroxytetradecanoyl-CoA:NAD+ oxidoreductase (MNXR2905_i), EC 1.1.1.211, 1.1.1.35
   H(+) + NADH(2-) + 3-oxotetradecanoyl-CoA ⇌ (S)-3-hydroxytetradecanoyl-CoA + NAD(+)  (intracellular)
   Genes: HADHA or EHHADH or HADH

16. (S)-3-Hydroxytetradecanoyl-CoA hydro-lyase (MNXR1870_i), EC 4.2.1.17, 4.2.1.74
   H2O + trans-tetradec-2-enoyl-CoA ⇌ (S)-3-hydroxytetradecanoyl-CoA  (intracellular)
   Genes: HADHA or ECHS1 or EHHADH

17. (S)-3-hydroxydodecanoyl-CoA:NAD+ oxidoreductase (MNXR2904_i), EC 1.1.1.211, 1.1.1.35
   H(+) + NADH(2-) + 3-oxolauroyl-CoA ⇌ (S)-3-hydroxylauroyl-CoA + NAD(+)  (intracellular)
   Genes: HADHA or EHHADH or HADH

18. (S)-3-Hydroxydodecanoyl-CoA hydro-lyase (MNXR1869_i), EC 4.2.1.17, 4.2.1.74
   H2O + trans-dodec-2-enoyl-CoA(4-) ⇌ (S)-3-hydroxylauroyl-CoA  (intracellular)
   Genes: HADHA or ECHS1 or EHHADH

19. (S)-hydroxydecanoyl-CoA:NAD+ oxidoreductase (MNXR2903_i), EC 1.1.1.211, 1.1.1.35
   H(+) + NADH(2-) + 3-oxodecanoyl-CoA ⇌ (S)-3-hydroxydecanoyl-CoA + NAD(+)  (intracellular)
   Genes: HADHA or HADH or EHHADH

20. (S)-Hydroxydecanoyl-CoA hydro-lyase (MNXR1868_i), EC 4.2.1.17, 4.2.1.74
   H2O + trans-dec-2-enoyl-CoA ⇌ (S)-3-hydroxydecanoyl-CoA  (intracellular)
   Genes: HADHA or ECHS1 or EHHADH

21. (S)-hydroxyhexanoyl-CoA:NAD+ oxidoreductase (MNXR2901_i), EC 1.1.1.211, 1.1.1.35
   H(+) + NADH(2-) + 3-oxohexanoyl-CoA ⇌ (S)-3-hydroxyhexanoyl-CoA + NAD(+)  (intracellular)
   Genes: HADHA or HADH or EHHADH

22. (S)-Hydroxyhexanoyl-CoA hydro-lyase (MNXR1866_i), EC 4.2.1.-, 4.2.1.17, 4.2.1.74
   H2O + trans-hex-2-enoyl-CoA ⇌ (S)-3-hydroxyhexanoyl-CoA  (intracellular)
   Genes: HADHA or ECHS1 or EHHADH

23. (S)-3-Hydroxybutanoyl-CoA:NAD+ oxidoreductase (MNXR2899_i), EC 1.1.1.157, 1.1.1.211, 1.1.1.35
   H(+) + NADH(2-) + acetoacetyl-CoA(4-) ⇌ (S)-3-hydroxybutanoyl-CoA(4-) + NAD(+)  (intracellular)
   Genes: EHHADH or HADH

24. (S)-3-Hydroxybutanoyl-CoA hydro-lyase (MNXR1863_i), EC 4.2.1.-, 4.2.1.116, 4.2.1.17, 4.2.1.55
   H2O + crotonoyl-CoA(4-) ⇌ (S)-3-hydroxybutanoyl-CoA(4-)  (intracellular)
   Genes: HADHA or ECHS1 or EHHADH

25. primary_alcohol:NAD+ oxidoreductase (MNXR5765_i), EC 1.1.1.1, 1.1.1.71
   H(+) + NADH(2-) + aldehyde ⇌ NAD(+) + a primary alcohol  (intracellular)
   Genes: ADH1A or ADH6 or ADH5 or ADH4 or LOC100451932 or LOC100454155

26. Aldehyde:NAD+ oxidoreductase (MNXR5569_i), EC 1.2.1.3, 1.2.1.5
   H2O + aldehyde + NAD(+) ⇌ 2 H(+) + NADH(2-) + fatty acid anion  (intracellular)
   Genes: ALDH3A2 or ALDH2 or ALDH9A1 or LOC100174654 or ALDH7A1

27. Fatty acid,reduced rubredoxin:oxygen oxidoreductase (omega-hydroxylating) (MNXR59243_i), EC 1.14.15.3
   H2O + an oxidized rubredoxin + omega-hydroxy fatty acid ⇌ dioxygen + a reduced rubredoxin + fatty acid anion  (intracellular)
   Genes: LOC100173781 or 100189632

28. Fatty acid,reduced-flavoprotein:oxygen oxidoreductase (omega-hydroxylating) (MNXR59244_i), EC 1.14.15.3
   H2O + an oxidized flavoprotein + omega-hydroxy fatty acid ⇌ a reduced flavoprotein + dioxygen + fatty acid anion  (intracellular)
   Genes: LOC100173781 or 100189632

29. Decanoyl-CoA:(acceptor) 2,3-oxidoreductase (MNXR54963_i), EC 1.3.3.6, 1.3.8.7, 1.3.8.8, 1.3.99.-, 1.3.99.13, 1.3.99.3
   H(+) + FADH2 + trans-dec-2-enoyl-CoA ⇌ H(+) + decanoyl-CoA + FAD  (intracellular)
   Genes: ACADM or ACADL or ACOX1 or ACOX3 or ACOX1 or MECR

30. Lauroyl-CoA:(acceptor) 2,3-oxidoreductase (MNXR54964_i), EC 1.3.3.6, 1.3.8.7, 1.3.8.8, 1.3.99.-, 1.3.99.13, 1.3.99.3
   H(+) + lauroyl-CoA(4-) + FAD ⇌ H(+) + FADH2 + trans-dodec-2-enoyl-CoA(4-)  (intracellular)
   Genes: ACADM or ACADL or ACOX1 or ACOX3 or ACOX1 or MECR

31. Tetradecanoyl-CoA:(acceptor) 2,3-oxidoreductase (MNXR54965_i), EC 1.3.3.6, 1.3.8.7, 1.3.8.8, 1.3.8.9, 1.3.99.-, 1.3.99.13, 1.3.99.3
   H(+) + myristoyl-CoA(4-) + FAD ⇌ H(+) + FADH2 + trans-tetradec-2-enoyl-CoA  (intracellular)
   Genes: ACADM or ACADL or ACOX1 or ACOX3 or ACOX1 or ACADVL or MECR

32. cis,cis-3,6-Dodecadienoyl-CoA delta3-cis-delta2-trans-isomerase (MNXR41664_i), EC 5.3.3.8
   trans,cis-Lauro-2,6-dienoyl-CoA ⇌ cis,cis-3,6-Dodecadienoyl-CoA  (intracellular)
   Genes: EHHADH or ECI1 or ECI2

33. Glutaryl-CoA:(acceptor) 2,3-oxidoreductase (decarboxylating) (MNXR55598_i), EC 1.3.8.6, 1.3.99.7
   H(+) + CO(2) + crotonoyl-CoA(4-) + FADH2 ⇌ 2 H(+) + glutaryl-CoA(5-) + FAD  (intracellular)
   Genes: GCDH

34. Palmitoyl-CoA:oxygen 2-oxidoreductase (MNXR54966_i), EC 1.3.3.6, 1.3.8.7, 1.3.8.8, 1.3.8.9, 1.3.99.-, 1.3.99.13, 1.3.99.3
   H(+) + palmitoyl-CoA + FAD ⇌ H(+) + FADH2 + (E)-hexadec-2-enoyl-CoA  (intracellular)
   Genes: ACADM or ACADL or ACOX1 or ACOX3 or ACOX1 or ACADVL or MECR

35. Palmitate:CoA ligase (AMP-forming) (MNXR2003_i), EC 6.2.1.12, 6.2.1.3
   diphosphate(3-) + AMP + palmitoyl-CoA ⇌ palmitate + CoA + ATP  (intracellular)
   Genes: ACSL1 or ACSL3 or ACSL3 or ACSL5 or ACSBG2 or ACSBG1 or ACSL4 or PPT1 or PPT2

36. Palmitoyl-CoA:L-carnitine O-palmitoyltransferase (MNXR1001_i), EC 2.3.1.21
   (R)-carnitine + palmitoyl-CoA ⇌ CoA + (S)-palmitoylcarnitine  (intracellular)
   Genes: CPT1C or CPT2 or CPT1B or 100448104